modelKMX_Humantransferin (edkerk/pcSecYeastSpecies): Reactions with no subsystem (part 3 of 106)
Organism: an organism or community that the file does not name
17128 reactions and 738 genes.

433. S-(hydroxymethyl)glutathione dehydrogenase
   NAD + S-(hydroxymethyl)glutathione => NADH + S-formylglutathione  (mitochondrion)
   Genes: KLMA_40624

434. S-(hydroxymethyl)glutathione:NADP+ oxidoreductase
   NADP(+) + S-(hydroxymethyl)glutathione => NADPH + S-formylglutathione  (mitochondrion)
   Genes: KLMA_40624

435. aldehyde dehydrogenase (2-phenylethanol, NAD)
   H+ + NADH + phenylacetaldehyde => NAD + 2-phenylethanol  (mitochondrion)
   Genes: KLMA_40102

436. aldehyde dehydrogenase (2-phenylethanol, NAD)
   H+ + NADH + phenylacetaldehyde => NAD + 2-phenylethanol  (mitochondrion)
   Genes: KLMA_40220

437. aldehyde dehydrogenase (2-phenylethanol, NAD)
   H+ + NADH + phenylacetaldehyde => NAD + 2-phenylethanol  (mitochondrion)
   Genes: KLMA_80306

438. aldehyde dehydrogenase (2-phenylethanol, NAD)
   H+ + NADH + phenylacetaldehyde => NAD + 2-phenylethanol  (mitochondrion)
   Genes: KLMA_20158

439. 4-Hydroxyphenylethanol:NAD+ oxidoreductase
   H+ + NADH + 4-hydroxyphenylacetaldehyde => NAD + 4-hydroxyphenylethanol  (mitochondrion)
   Genes: KLMA_40148

440. 4-Hydroxyphenylethanol:NAD+ oxidoreductase
   NAD + 4-hydroxyphenylethanol => H+ + NADH + 4-hydroxyphenylacetaldehyde  (mitochondrion)
   Genes: KLMA_40148

441. 3-hydroxyoctadecanoyl-CoA[m]=>H2O[m]+trans-octadec-2-enoyl-CoA[m]
   3-hydroxyoctadecanoyl-CoA => H2O + trans-octadec-2-enoyl-CoA  (mitochondrion)
   Genes: KLMA_30158

442. malonyl-CoA[m]+palmitoyl-CoA[m]=>3-oxooctadecanoyl-CoA[m]+carbon dioxide[m]+coenzyme A[m]
   H+ + malonyl-CoA + palmitoyl-CoA => CO2 + CoA + 3-oxooctadecanoyl-CoA  (mitochondrion)
   Genes: KLMA_30357

443. malonyl-CoA[m]+palmitoyl-CoA[m]=>3-oxooctadecanoyl-CoA[m]+carbon dioxide[m]+coenzyme A[m]
   H+ + malonyl-CoA + palmitoyl-CoA => CO2 + CoA + 3-oxooctadecanoyl-CoA  (mitochondrion)
   Genes: KLMA_50271

444. octanoyl-[acp]:protein N6-octanoyltransferase
   ACP1 + protein N6-(octanoyl)lysine => octanoyl-ACP + apoprotein  (mitochondrion)
   Genes: KLMA_50581

445. octanoyl-[acp]:protein N6-octanoyltransferase
   octanoyl-ACP + apoprotein => ACP1 + protein N6-(octanoyl)lysine  (mitochondrion)
   Genes: KLMA_50581

446. lipoyl-[acp]:protein N6-lipoyltransferase
   ACP1 + protein N6-(lipoyl)lysine => apoprotein + lipoyl-[acp]  (mitochondrion)
   Genes: KLMA_50581

447. lipoyl-[acp]:protein N6-lipoyltransferase
   apoprotein + lipoyl-[acp] => ACP1 + protein N6-(lipoyl)lysine  (mitochondrion)
   Genes: KLMA_50581

448. acetyl-CoA[m]+acyl-CoA[m]<=>3-oxoacyl-CoA[m]+coenzyme A[m]
   acetyl-CoA + acyl-CoA => CoA + 3-oxoacyl-CoA  (mitochondrion)
   Genes: KLMA_20220

449. acetyl-CoA[m]+acyl-CoA[m]<=>3-oxoacyl-CoA[m]+coenzyme A[m]
   CoA + 3-oxoacyl-CoA => acetyl-CoA + acyl-CoA  (mitochondrion)
   Genes: KLMA_20220

450. myristoyl-CoA:acetylCoA C-myristoyltransferase
   acetyl-CoA + myristoyl-CoA => CoA + 3-oxopalmitoyl-CoA  (mitochondrion)
   Genes: KLMA_20220

451. myristoyl-CoA:acetylCoA C-myristoyltransferase
   CoA + 3-oxopalmitoyl-CoA => acetyl-CoA + myristoyl-CoA  (mitochondrion)
   Genes: KLMA_20220

452. Acetyl-CoA:carnitine O-acetyltransferase
   acetyl-CoA + (R)-carnitine => CoA + O-acetylcarnitine  (mitochondrion)
   Genes: KLMA_30654

453. Acetyl-CoA:carnitine O-acetyltransferase
   acetyl-CoA + (R)-carnitine => CoA + O-acetylcarnitine  (mitochondrion)
   Genes: KLMA_10186

454. Acetyl-CoA:carnitine O-acetyltransferase
   acetyl-CoA + (R)-carnitine => CoA + O-acetylcarnitine  (mitochondrion)
   Genes: KLMA_60439

455. (S)-3-Hydroxyhexadecanoyl-CoA:NAD+ oxidoreductase
   H+ + NADH + 3-oxopalmitoyl-CoA => NAD + (S)-3-hydroxypalmitoyl-CoA  (mitochondrion)
   Genes: KLMA_70426

456. (S)-3-Hydroxyhexadecanoyl-CoA:NAD+ oxidoreductase
   NAD + (S)-3-hydroxypalmitoyl-CoA => H+ + NADH + 3-oxopalmitoyl-CoA  (mitochondrion)
   Genes: KLMA_70426

457. (S)-3-Hydroxyhexadecanoyl-CoA:NAD+ oxidoreductase
   H+ + NADH + 3-oxopalmitoyl-CoA => NAD + (S)-3-hydroxypalmitoyl-CoA  (mitochondrion)
   Genes: KLMA_30357

458. (S)-3-Hydroxyhexadecanoyl-CoA:NAD+ oxidoreductase
   NAD + (S)-3-hydroxypalmitoyl-CoA => H+ + NADH + 3-oxopalmitoyl-CoA  (mitochondrion)
   Genes: KLMA_30357

459. (S)-3-Hydroxyhexadecanoyl-CoA hydro-lyase
   (S)-3-hydroxypalmitoyl-CoA => H2O + hexadec-2-enoyl-CoA  (mitochondrion)
   Genes: KLMA_70426

460. (S)-3-Hydroxyhexadecanoyl-CoA hydro-lyase
   H2O + hexadec-2-enoyl-CoA => (S)-3-hydroxypalmitoyl-CoA  (mitochondrion)
   Genes: KLMA_70426

461. (S)-malate:NAD+ oxidoreductase (decarboxylating)
   NAD + (S)-malate => CO2 + pyruvate + NADH  (mitochondrion)
   Genes: KLMA_60335

462. oxaloacetate carboxy-lyase (pyruvate-forming)
   H+ + oxaloacetate => CO2 + pyruvate  (mitochondrion)
   Genes: KLMA_60335

463. 2-polyprenyl-3-methyl-5-hydroxy-6-methoxy-1,4-benzoquinone[m]+S-adenosyl-L-methionine[m] => S-adenosyl-L-homocysteine[m]+ubiquinone-6[m]
   S-adenosyl-L-methionine + 2-polyprenyl-3-methyl-5-hydroxy-6-methoxy-1,4-benzoquinone => ubiquinone-6 + S-adenosyl-L-homocysteine  (mitochondrion)
   Genes: KLMA_10163

464. 3-polyprenyl-4,5-dihydroxybenzoate[m]+S-adenosyl-L-methionine[m] => 3-polyprenyl-4-hydroxy-5-methoxybenzoate[m]+S-adenosyl-L-homocysteine[m]
   S-adenosyl-L-methionine + 3-polyprenyl-4,5-dihydroxybenzoate => H+ + S-adenosyl-L-homocysteine + 3-polyprenyl-4-hydroxy-5-methoxybenzoate  (mitochondrion)
   Genes: KLMA_10163

465. S-Adenosyl-L-methionine:uroporphyrin-III C-methyltransferase
   NAD + precorrin-2 => H+ + NADH + sirohydrochlorin  (mitochondrion)
   Genes: KLMA_10243

466. S-Adenosyl-L-methionine:uroporphyrin-III C-methyltransferase
   iron + sirohydrochlorin => 2 H+ + siroheme  (mitochondrion)
   Genes: KLMA_10243

467. S-Adenosyl-L-methionine:uroporphyrin-III C-methyltransferase
   2 H+ + siroheme => iron + sirohydrochlorin  (mitochondrion)
   Genes: KLMA_10243

468. protoheme ferro-lyase (protoporphyrin-forming)
   iron + protoporphyrin => 2 H+ + ferroheme b  (mitochondrion)
   Genes: KLMA_40178

469. Cytochrome c apocytochrome-c-lyase
   apocytochrome c + ferroheme b => cytochrome c  (mitochondrion)
   Genes: KLMA_80238

470. biomass pseudoreaction
   10 ATP [cytoplasm] + 1e-06 CoA [cytoplasm] + 10 H2O [cytoplasm] + 1e-06 NAD [cytoplasm] + 1e-06 NADP(+) [cytoplasm] + 1e-06 glutathione [cytoplasm] + 1e-06 THF [cytoplasm] + 1e-06 FAD [cytoplasm] + 0.02 sulphate [cytoplasm] + 1e-06 3,5-cyclic AMP [cytoplasm] + 1e-06 TTP [cytoplasm] + 0.00099 riboflavin [cytoplasm] + 1e-06 ferroheme b [mitochondrion] + 0.152999 protein [cytoplasm] + 0.407 carbohydrate [cytoplasm] + 0.02949 lipid [cytoplasm] + 0.063 RNA [cytoplasm] + 0.039568 DNA [cytoplasm] => 10 ADP [cytoplasm] + 10 phosphate [cytoplasm] + biomass [extracellular]

471. Uroporphyrinogen-III carboxy-lyase
   4 H+ + uroporphyrinogen III => 4 CO2 + coproporphyrinogen III  (mitochondrion)
   Genes: KLMA_20181

472. Coproporphyrinogen:oxygen oxidoreductase(decarboxylating)
   2 H+ + oxygen + coproporphyrinogen III => 2 CO2 + 2 H2O + protoporphyrinogen  (mitochondrion)
   Genes: KLMA_40115

473. protoporphyrinogen-IX:oxygen oxidoreductase
   3 oxygen + protoporphyrinogen => protoporphyrin + 3 hydrogen peroxide  (mitochondrion)
   Genes: KLMA_70313

474. (S)-3-hydroxydodecanoyl-CoA:NAD+ oxidoreductase
   NAD + (R)-3-hydroxylauroyl-CoA => H+ + NADH + 3-oxolauroyl-CoA  (mitochondrion)
   Genes: KLMA_70426

475. (S)-3-hydroxydodecanoyl-CoA:NAD+ oxidoreductase
   H+ + NADH + 3-oxolauroyl-CoA => NAD + (R)-3-hydroxylauroyl-CoA  (mitochondrion)
   Genes: KLMA_70426

476. (S)-3-hydroxydodecanoyl-CoA:NAD+ oxidoreductase
   NAD + (R)-3-hydroxylauroyl-CoA => H+ + NADH + 3-oxolauroyl-CoA  (mitochondrion)
   Genes: KLMA_30357

477. (S)-3-hydroxydodecanoyl-CoA:NAD+ oxidoreductase
   H+ + NADH + 3-oxolauroyl-CoA => NAD + (R)-3-hydroxylauroyl-CoA  (mitochondrion)
   Genes: KLMA_30357

478. (S)-Lactate:ferricytochrome-c 2-oxidoreductase
   (S)-lactate + 2 ferricytochrome c => 2 H+ + pyruvate + 2 ferrocytochrome c  (mitochondrion)
   Genes: KLMA_30013

479. (R)-Lactate:ferricytochrome-c 2-oxidoreductase
   2 ferricytochrome c + (R)-lactate => 2 H+ + pyruvate + 2 ferrocytochrome c  (mitochondrion)
   Genes: KLMA_40583

480. (R)-Lactate:ferricytochrome-c 2-oxidoreductase
   2 ferricytochrome c + (R)-lactate => 2 H+ + pyruvate + 2 ferrocytochrome c  (mitochondrion)
   Genes: KLMA_50301

481. (R)-Lactate:ferricytochrome-c 2-oxidoreductase
   2 ferricytochrome c + (R)-lactate => 2 H+ + pyruvate + 2 ferrocytochrome c  (mitochondrion)
   Genes: KLMA_60482

482. ferrocytochrome-c:hydrogen-peroxide oxidoreductase
   2 H2O + 2 ferricytochrome c => 2 H+ + 2 ferrocytochrome c + hydrogen peroxide  (mitochondrion)
   Genes: KLMA_50260

483. Isocitrate:NAD+ oxidoreductase (decarboxylating)
   NAD + isocitrate => CO2 + NADH + 2-oxoglutarate  (mitochondrion)
   Genes: KLMA_20575

484. isocitrate hydro-lyase (cis-aconitate-forming)
   isocitrate => H2O + cis-aconitate  (mitochondrion)
   Genes: KLMA_10153

485. isocitrate hydro-lyase (cis-aconitate-forming)
   H2O + cis-aconitate => isocitrate  (mitochondrion)
   Genes: KLMA_30312

486. isocitrate hydro-lyase (cis-aconitate-forming)
   isocitrate => H2O + cis-aconitate  (mitochondrion)
   Genes: KLMA_30312

487. enzyme N6-(dihydrolipoyl)lysine:NAD+ oxidoreductase
   NAD + enzyme N6-(dihydrolipoyl)lysine => H+ + NADH + enzyme N6-(lipoyl)lysine  (mitochondrion)
   Genes: KLMA_60420

488. enzyme N6-(dihydrolipoyl)lysine:NAD+ oxidoreductase
   H+ + NADH + enzyme N6-(lipoyl)lysine => NAD + enzyme N6-(dihydrolipoyl)lysine  (mitochondrion)
   Genes: KLMA_60420

489. Homoisocitrate hydro-lyase
   homoisocitrate => H2O + but-1-ene-1,2,4-tricarboxylic acid  (mitochondrion)
   Genes: KLMA_30527

490. 5,10-Methenyltetrahydrofolate 5-hydrolase (decyclizing)
   H2O + 5,10-methenyl-THF => H+ + 10-formyl-THF  (mitochondrion)
   Genes: KLMA_60087

491. 10-Formyltetrahydrofolate:L-methionyl-tRNA N-formyltransferase
   10-formyl-THF + Met-tRNA(Met) => H+ + THF + fMet-tRNA(fMet)  (mitochondrion)
   Genes: KLMA_20043

492. glycine synthase;
   NAD + L-glycine + THF => CO2 + 2 H+ + NADH + 5,10-methylenetetrahydrofolate + ammonium  (mitochondrion)
   Genes: KLMA_50333

493. glycine synthase;
   NAD + L-glycine + THF => CO2 + 2 H+ + NADH + 5,10-methylenetetrahydrofolate + ammonium  (mitochondrion)
   Genes: KLMA_60420

494. Formate:tetrahydrofolate ligase (ADP-forming)
   ATP + THF + formate => 2 H+ + ADP + phosphate + 10-formyl-THF  (mitochondrion)
   Genes: KLMA_60087

495. 5,10-Methenyltetrahydrofolate 5-hydrolase (decyclizing)
   H+ + 10-formyl-THF => H2O + 5,10-methenyl-THF  (mitochondrion)
   Genes: KLMA_60087

496. 5,10-Methenyltetrahydrofolate 5-hydrolase (decyclizing)
   H2O + 5,10-methenyl-THF => H+ + 10-formyl-THF  (mitochondrion)
   Genes: KLMA_70359

497. 5,10-Methenyltetrahydrofolate 5-hydrolase (decyclizing)
   H+ + 10-formyl-THF => H2O + 5,10-methenyl-THF  (mitochondrion)
   Genes: KLMA_70359

498. Formate:tetrahydrofolate ligase (ADP-forming)
   ATP + THF + formate => 2 H+ + ADP + phosphate + 10-formyl-THF  (mitochondrion)
   Genes: KLMA_70359

499. CDP-diacylglycerol:L-serine 3-phosphatidyltransferase
   CDP-diacylglycerol + L-serine => CMP + phosphatidyl-L-serine  (mitochondrion)
   Genes: KLMA_20262

500. Phsophatidyl-L-serine carboxy-lyase
   phosphatidyl-L-serine => CO2 + phosphatidylethanolamine  (mitochondrion)
   Genes: KLMA_20751

501. G00141[m]+phosphatidylethanolamine[m]=>diglyceride[m]+G00151[m]
   phosphatidylethanolamine + G00141 => diglyceride + G00151  (mitochondrion)
   Genes: KLMA_50071

502. 6-O-[alpha-D-mannosyl-(1->4)-alpha-D-glucosaminyl]-O-acyl-1-phosphatidyl-1D-myo-inositol[m]+phosphatidylethanolamine[m]=>6-O-{2-O-[(2-aminoethyl)phosphoryl]-alpha-D-mannosyl-(1->4)-alpha-D-glucosaminyl}-O-acyl-1-phosphatidyl-1D-myo-inositol[m]+diglyceride[m]
   phosphatidylethanolamine + 6-O-[alpha-D-mannosyl-(1->4)-alpha-D-glucosaminyl]-O-acyl-1-phosphatidyl-1D-myo-inositol => 6-O-{2-O-[(2-aminoethyl)phosphoryl]-alpha-D-mannosyl-(1->4)-alpha-D-glucosaminyl}-O-acyl-1-phosphatidyl-1D-myo-inositol + diglyceride  (mitochondrion)
   Genes: KLMA_50250

503. 6-O-{2-O-[(2-aminoethyl)phosphoryl]-alpha-D-mannosyl-(1->4)-alpha-D-glucosaminyl}-O-acyl-1-phosphatidyl-1D-myo-inositol[m]+G10617[m]=>6-O-{alpha-D-mannosyl-(1->6)-2-O-[(2-aminoethyl)phosphoryl]-alpha-D-mannosyl-(1->4)-alpha-D-glucosaminyl}-O-acyl-1-phosphatidyl-1D-myo-inositol[m]+G10622[m]
   G10617 + 6-O-{2-O-[(2-aminoethyl)phosphoryl]-alpha-D-mannosyl-(1->4)-alpha-D-glucosaminyl}-O-acyl-1-phosphatidyl-1D-myo-inositol => 6-O-{alpha-D-mannosyl-(1->6)-2-O-[(2-aminoethyl)phosphoryl]-alpha-D-mannosyl-(1->4)-alpha-D-glucosaminyl}-O-acyl-1-phosphatidyl-1D-myo-inositol + G10622  (mitochondrion)
   Genes: KLMA_60113

504. 6-O-{alpha-D-mannosyl-(1->6)-2-O-[(2-aminoethyl)phosphoryl]-alpha-D-mannosyl-(1->4)-alpha-D-glucosaminyl}-O-acyl-1-phosphatidyl-1D-myo-inositol[m]+G10617[m]=>6-O-{alpha-D-mannosyl-(1->2)-alpha-D-mannosyl-(1->6)-2-O-[(2-aminoethyl)phosphoryl]-alpha-D-mannosyl-(1->4)-alpha-D-glucosaminyl}-O-acyl-1-phosphatidyl-1D-myo-inositol[m]+G10622[m]
   6-O-{alpha-D-mannosyl-(1->6)-2-O-[(2-aminoethyl)phosphoryl]-alpha-D-mannosyl-(1->4)-alpha-D-glucosaminyl}-O-acyl-1-phosphatidyl-1D-myo-inositol + G10617 => 6-O-{alpha-D-mannosyl-(1->2)-alpha-D-mannosyl-(1->6)-2-O-[(2-aminoethyl)phosphoryl]-alpha-D-mannosyl-(1->4)-alpha-D-glucosaminyl}-O-acyl-1-phosphatidyl-1D-myo-inositol + G10622  (mitochondrion)
   Genes: KLMA_60009

505. 6-O-{alpha-D-mannosyl-(1->2)-alpha-D-mannosyl-(1->6)-2-O-[(2-aminoethyl)phosphoryl]-alpha-D-mannosyl-(1->4)-alpha-D-glucosaminyl}-O-acyl-1-phosphatidyl-1D-myo-inositol[m]+G10617[m]=>G00140[m]+G10622[m]
   6-O-{alpha-D-mannosyl-(1->2)-alpha-D-mannosyl-(1->6)-2-O-[(2-aminoethyl)phosphoryl]-alpha-D-mannosyl-(1->4)-alpha-D-glucosaminyl}-O-acyl-1-phosphatidyl-1D-myo-inositol + G10617 => G10622 + G00140  (mitochondrion)
   Genes: KLMA_10289

506. Phsophatidyl-L-serine carboxy-lyase
   phosphatidyl-L-serine => CO2 + phosphatidylethanolamine  (mitochondrion)
   Genes: KLMA_30194

507. L-Valine:tRNAVal ligase (AMP-forming)
   ATP + L-valine + tRNA(Val), mitochondrial => diphosphate + AMP + Val-tRNA(Val)  (mitochondrion)
   Genes: KLMA_50431

508. (2S,3R)-3-Hydroxybutane-1,2,3-tricarboxylate hydro-lyase
   3 H+ + (2S,3R)-3-hydroxybutane-1,2,3-tricarboxylic acid => H2O + (Z)-but-2-ene-1,2,3-tricarboxylate  (mitochondrion)
   Genes: KLMA_10153

509. (2S,3R)-3-Hydroxybutane-1,2,3-tricarboxylate hydro-lyase
   H2O + (Z)-but-2-ene-1,2,3-tricarboxylate => 3 H+ + (2S,3R)-3-hydroxybutane-1,2,3-tricarboxylic acid  (mitochondrion)
   Genes: KLMA_10153

510. (2S,3R)-3-Hydroxybutane-1,2,3-tricarboxylate hydro-lyase
   3 H+ + (2S,3R)-3-hydroxybutane-1,2,3-tricarboxylic acid => H2O + (Z)-but-2-ene-1,2,3-tricarboxylate  (mitochondrion)
   Genes: KLMA_30312

511. (2S,3R)-3-Hydroxybutane-1,2,3-tricarboxylate hydro-lyase
   H2O + (Z)-but-2-ene-1,2,3-tricarboxylate => 3 H+ + (2S,3R)-3-hydroxybutane-1,2,3-tricarboxylic acid  (mitochondrion)
   Genes: KLMA_30312

512. succinyl-CoA:enzyme N6-(dihydrolipoyl)lysine S-succinyltransferase
   CoA + [dihydrolipoyllysine-residue succinyltransferase] S-succinyldihydrolipoyllysine => H+ + enzyme N6-(dihydrolipoyl)lysine + succinyl-CoA  (mitochondrion)
   Genes: KLMA_50493

513. Ethanol:NADP+ oxidoreductase
   H+ + acetaldehyde + NADPH => NADP(+) + ethanol  (mitochondrion)
   Genes: KLMA_40220

514. Ethanol:NADP+ oxidoreductase
   H+ + acetaldehyde + NADPH => NADP(+) + ethanol  (mitochondrion)
   Genes: KLMA_80306

515. Ethanol:NADP+ oxidoreductase
   H+ + acetaldehyde + NADPH => NADP(+) + ethanol  (mitochondrion)
   Genes: KLMA_20158

516. Ethanol:NADP+ oxidoreductase
   H+ + acetaldehyde + NADPH => NADP(+) + ethanol  (mitochondrion)
   Genes: KLMA_80339

517. Ethanol:NADP+ oxidoreductase
   H+ + acetaldehyde + NADPH => NADP(+) + ethanol  (mitochondrion)
   Genes: KLMA_60425

518. ethanol:NAD+ oxidoreductase
   H+ + acetaldehyde + NADH => NAD + ethanol  (mitochondrion)
   Genes: KLMA_40102

519. ethanol:NAD+ oxidoreductase
   H+ + acetaldehyde + NADH => NAD + ethanol  (mitochondrion)
   Genes: KLMA_40220

520. ethanol:NAD+ oxidoreductase
   H+ + acetaldehyde + NADH => NAD + ethanol  (mitochondrion)
   Genes: KLMA_80306

521. ethanol:NAD+ oxidoreductase
   H+ + acetaldehyde + NADH => NAD + ethanol  (mitochondrion)
   Genes: KLMA_20158

522. ethanol:NAD+ oxidoreductase
   H+ + acetaldehyde + NADH => NAD + ethanol  (mitochondrion)
   Genes: KLMA_20005

523. ethanol:NAD+ oxidoreductase
   H+ + acetaldehyde + NADH => NAD + ethanol  (mitochondrion)
   Genes: KLMA_50315

524. ethanol:NAD+ oxidoreductase
   H+ + acetaldehyde + NADH => NAD + ethanol  (mitochondrion)
   Genes: KLMA_40624

525. Succinate:ubiquinone oxidoreductase
   ubiquinone-6 + FADH2 => H+ + ubiquinol-6 + FAD  (mitochondrion)
   Genes: KLMA_80408 and KLMA_20466 and KLMA_50550 and KLMA_30124

526. Succinate:ubiquinone oxidoreductase
   H+ + ubiquinol-6 + FAD => ubiquinone-6 + FADH2  (mitochondrion)
   Genes: KLMA_80408 and KLMA_20466 and KLMA_50550 and KLMA_30124

527. 6-Phospho-D-glucono-1,5-lactone lactonohydrolase
   H2O + 6-O-phosphono-D-glucono-1,5-lactone => H+ + 6-phospho-D-gluconate  (mitochondrion)
   Genes: KLMA_70192

528. 6-Phospho-D-glucono-1,5-lactone lactonohydrolase
   H2O + 6-O-phosphono-D-glucono-1,5-lactone => H+ + 6-phospho-D-gluconate  (mitochondrion)
   Genes: KLMA_10331

529. ATP:D-Gluconate 6-phosphotransferase
   ATP + D-gluconic acid => H+ + ADP + 6-phospho-D-gluconate  (cytoplasm)
   Genes: KLMA_60382

530. 6-phospho-D-gluconate:NADP+ 2-oxidoreductase (decarboxylating)
   NADP(+) + 6-phospho-D-gluconate => CO2 + NADPH + D-ribulose 5-phosphate  (cytoplasm)
   Genes: KLMA_10468

531. D-ribose-5-phosphate aldose-ketose-isomerase
   D-ribulose 5-phosphate => D-ribose 5-phosphate  (cytoplasm)
   Genes: KLMA_80221

532. ATP:D-ribose-5-phosphate diphosphotransferase
   ATP + D-ribose 5-phosphate => H+ + AMP + PRPP  (cytoplasm)
   Genes: KLMA_40524

533. 5-phosphoribosylamine:diphosphate phospho-alpha-D-ribosyltransferase (glutamate-amidating)
   H2O + PRPP + L-glutamine => diphosphate + 5-phosphoribosylamine + L-glutamate  (cytoplasm)
   Genes: KLMA_10505

534. 5-Phospho-D-ribosylamine:glycine ligase (ADP-forming)
   ATP + L-glycine + 5-phosphoribosylamine => H+ + ADP + phosphate + 5-phospho-ribosyl-glycineamide  (cytoplasm)
   Genes: KLMA_30697

535. 10-Formyltetrahydrofolate:5'-phosphoribosylglycinamide formyltransferase
   H+ + 5-phospho-ribosyl-glycineamide + 10-formyl-THF => THF + 5-phosphoribosyl-N-formylglycineamide  (cytoplasm)
   Genes: KLMA_30697

536. 5'-Phosphoribosylformylglycinamide:L-glutamine amido-ligase (ADP-forming)
   ATP + H2O + L-glutamine + 5-phosphoribosyl-N-formylglycineamide => H+ + ADP + phosphate + L-glutamate + 5-phosphoribosyl-N-formylglycineamidine  (cytoplasm)
   Genes: KLMA_50283

537. 2-(Formamido)-N1-(5-phosphoribosyl)acetamidine cyclo-ligase (ADP-forming)
   ATP + 5-phosphoribosyl-N-formylglycineamidine => H+ + ADP + phosphate + 5-phosphoribosyl-5-aminoimidazole  (cytoplasm)
   Genes: KLMA_30697

538. 1-(5-phospho-D-ribosyl)-5-amino-4-imidazolecarboxylate carboxy-lyase
   CO2 + 5-phosphoribosyl-5-aminoimidazole => 2 H+ + phosphoribosyl-carboxy-aminoimidazole  (cytoplasm)
   Genes: KLMA_20598

539. 1-(5-Phosphoribosyl)-5-amino-4-carboxyimidazole:L-aspartate ligase (ADP-forming)
   ATP + L-aspartate + phosphoribosyl-carboxy-aminoimidazole => H+ + ADP + phosphate + 5-phosphoribosyl-4-(N-succinocarboxamide)-5-aminoimidazole  (cytoplasm)
   Genes: KLMA_10189

540. 1-(5'-Phosphoribosyl)-5-amino-4-(N-succinocarboxamide)-imidazole AMP-lyase
   5-phosphoribosyl-4-(N-succinocarboxamide)-5-aminoimidazole => fumarate + AICAR  (cytoplasm)
   Genes: KLMA_30075

541. 1-(5'-Phosphoribosyl)-5-amino-4-imidazolecarboxamide:pyrophosphate phosphoribosyltransferase
   diphosphate + AICAR => PRPP + 5-amino-4-imidazolecarboxyamide  (cytoplasm)
   Genes: KLMA_40587

542. Orotidine-5'-phosphate:diphosphate phospho-alpha-D-ribosyl-transferase
   PRPP + orotate => diphosphate + orotidine 5-(dihydrogen phosphate)  (cytoplasm)
   Genes: KLMA_10731

543. orotidine-5'-phosphate carboxy-lyase (UMP-forming)
   H+ + orotidine 5-(dihydrogen phosphate) => CO2 + UMP  (cytoplasm)
   Genes: KLMA_10731

544. ATP:UMP phosphotransferase
   ATP + UMP => ADP + UDP  (cytoplasm)
   Genes: KLMA_40365

545. Uridine 5'-monophosphate phosphohydrolase
   H2O + UMP => phosphate + uridine  (cytoplasm)
   Genes: KLMA_30643

546. ATP:uridine 5'-phosphotransferase
   ATP + uridine => H+ + ADP + UMP  (cytoplasm)
   Genes: KLMA_50229

547. Uridine 5'-monophosphate phosphohydrolase
   H2O + UMP => phosphate + uridine  (cytoplasm)
   Genes: KLMA_30679

548. ATP:uridine 5'-phosphotransferase
   ATP + uridine => H+ + ADP + UMP  (cytoplasm)
   Genes: KLMA_60464

549. UMP:diphosphate phospho-alpha-D-ribosyltransferase
   diphosphate + UMP => PRPP + uracil  (cytoplasm)
   Genes: KLMA_10735

550. Orotidine-5'-phosphate:diphosphate phospho-alpha-D-ribosyl-transferase
   PRPP + orotate => diphosphate + orotidine 5-(dihydrogen phosphate)  (cytoplasm)
   Genes: KLMA_10587

551. Orotidine-5'-phosphate:diphosphate phospho-alpha-D-ribosyl-transferase
   diphosphate + orotidine 5-(dihydrogen phosphate) => PRPP + orotate  (cytoplasm)
   Genes: KLMA_10731

552. (S)-Dihydroorotate:oxygen oxidoreductase
   succinate + orotate => fumarate + (S)-dihydroorotate  (cytoplasm)
   Genes: KLMA_10832

553. (S)-Dihydroorotate:oxygen oxidoreductase
   fumarate + (S)-dihydroorotate => succinate + orotate  (cytoplasm)
   Genes: KLMA_10832

554. (S)-Dihydroorotate:oxygen oxidoreductase
   succinate + orotate => fumarate + (S)-dihydroorotate  (cytoplasm)
   Genes: KLMA_30480

555. (S)-Dihydroorotate:oxygen oxidoreductase
   fumarate + (S)-dihydroorotate => succinate + orotate  (cytoplasm)
   Genes: KLMA_30480

556. O-Succinyl-L-homoserine succinate-lyase (deaminating; 2-oxobutanoate-forming)
   H+ + ammonium + succinate + 2-oxobutanoate => H2O + O-succinyl-L-homoserine  (cytoplasm)
   Genes: KLMA_80406

557. O-Succinyl-L-homoserine succinate-lyase (deaminating; 2-oxobutanoate-forming)
   H2O + O-succinyl-L-homoserine => H+ + ammonium + succinate + 2-oxobutanoate  (cytoplasm)
   Genes: KLMA_80406

558. O-Succinyl-L-homoserine succinate-lyase (deaminating; 2-oxobutanoate-forming)
   H+ + ammonium + succinate + 2-oxobutanoate => H2O + O-succinyl-L-homoserine  (cytoplasm)
   Genes: KLMA_40510

559. O-Succinyl-L-homoserine succinate-lyase (deaminating; 2-oxobutanoate-forming)
   H2O + O-succinyl-L-homoserine => H+ + ammonium + succinate + 2-oxobutanoate  (cytoplasm)
   Genes: KLMA_40510

560. (2R,3S)-3-methylmalate:NAD+ oxidoreductase
   CO2 + NADH + 2-oxobutanoate => NAD + D-erythro-3-methylmalate  (cytoplasm)
   Genes: KLMA_20483

561. 2-Aminobut-2-enoate aminohydrolase (spontaneous)
   ammonium + 2-oxobutanoate => H+ + H2O + 2-aminobut-2-enoate  (cytoplasm)
   Genes: KLMA_20354

562. 2-Aminobut-2-enoate aminohydrolase (spontaneous)
   H+ + H2O + 2-aminobut-2-enoate => ammonium + 2-oxobutanoate  (cytoplasm)
   Genes: KLMA_20354

563. 2-Aminobut-2-enoate aminohydrolase (spontaneous)
   ammonium + 2-oxobutanoate => H+ + H2O + 2-aminobut-2-enoate  (cytoplasm)
   Genes: KLMA_80406

564. 2-Aminobut-2-enoate aminohydrolase (spontaneous)
   H+ + H2O + 2-aminobut-2-enoate => ammonium + 2-oxobutanoate  (cytoplasm)
   Genes: KLMA_80406

565. O4-succinyl-L-homoserine:hydrogen sulfide S-(3-amino-3-carboxypropyl)transferase;
   hydrogen sulfide + O-succinyl-L-homoserine => succinate + L-homocysteine  (cytoplasm)
   Genes: KLMA_40510

566. Cystathionine L-homocysteine-lyase (deaminating)
   pyruvate + ammonium + L-homocysteine => H2O + cystathionine  (cytoplasm)
   Genes: KLMA_30325

567. Cystathionine L-homocysteine-lyase (deaminating)
   H2O + cystathionine => pyruvate + ammonium + L-homocysteine  (cytoplasm)
   Genes: KLMA_30325

568. L-serine hydro-lyase (adding homocysteine; L-cystathionine-forming)
   L-homocysteine + L-serine => H2O + L-cystathionine  (cytoplasm)
   Genes: KLMA_20288

569. L-cystathionine cysteine-lyase (deaminating; 2-oxobutanoate-forming)
   H2O + L-cystathionine => ammonium + 2-oxobutanoate + L-cysteine  (cytoplasm)
   Genes: KLMA_20354

570. L-Cysteine hydrogen-sulfide-lyase (deaminating; pyruvate-forming)
   H2O + L-cysteine => H+ + pyruvate + ammonium + hydrogen sulfide  (cytoplasm)
   Genes: KLMA_20354

571. L-Cysteine hydrogen-sulfide-lyase (deaminating; pyruvate-forming)
   H+ + pyruvate + ammonium + hydrogen sulfide => H2O + L-cysteine  (cytoplasm)
   Genes: KLMA_20354

572. L-Cysteine hydrogen-sulfide-lyase (deaminating; pyruvate-forming)
   H2O + L-cysteine => H+ + pyruvate + ammonium + hydrogen sulfide  (cytoplasm)
   Genes: KLMA_80406

573. L-Cysteine hydrogen-sulfide-lyase (deaminating; pyruvate-forming)
   H+ + pyruvate + ammonium + hydrogen sulfide => H2O + L-cysteine  (cytoplasm)
   Genes: KLMA_80406

574. L-Cysteine hydrogen-sulfide-lyase (deaminating; pyruvate-forming)
   H2O + L-cysteine => H+ + pyruvate + ammonium + hydrogen sulfide  (cytoplasm)
   Genes: KLMA_30325

575. L-Cysteine hydrogen-sulfide-lyase (deaminating; pyruvate-forming)
   H+ + pyruvate + ammonium + hydrogen sulfide => H2O + L-cysteine  (cytoplasm)
   Genes: KLMA_30325

576. L-Cysteine:2-oxoglutarate aminotransferase
   2-oxoglutarate + L-cysteine => L-glutamate + mercaptopyruvate  (cytoplasm)
   Genes: KLMA_20153

577. L-Glutamate:NADP+ oxidoreductase (deaminating)
   H2O + NADP(+) + L-glutamate => H+ + NADPH + 2-oxoglutarate + ammonium  (cytoplasm)
   Genes: KLMA_50019

578. 2,5-dioxopentanoate:NADP+ 5-oxidoreductase
   2 H+ + NADPH + 2-oxoglutarate => H2O + NADP(+) + 2,5-dioxopentanoate  (cytoplasm)
   Genes: KLMA_20673

579. Acetaldehyde:NADP+ oxidoreductase
   H2O + acetaldehyde + NADP(+) => 2 H+ + acetate + NADPH  (cytoplasm)
   Genes: KLMA_20673

580. Acetate:CoA ligase (AMP-forming)
   ATP + acetate + CoA => acetyl-CoA + AMP + diphosphate  (cytoplasm)
   Genes: KLMA_30602

581. alcohol acetyltransferase (ethanol)
   acetyl-CoA + ethanol => CoA + ethyl acetate  (cytoplasm)
   Genes: KLMA_30203

582. ethyl acetate-hydrolyzing esterase
   H2O + ethyl acetate => H+ + acetate + ethanol  (cytoplasm)
   Genes: KLMA_20604

583. Acetate:CoA ligase (AMP-forming)
   ATP + acetate + CoA => acetyl-CoA + AMP + diphosphate  (cytoplasm)
   Genes: KLMA_50533

584. acetyl-CoA:oxaloacetate C-acetyltransferase (thioester-hydrolysing)
   acetyl-CoA + oxaloacetate + H2O => H+ + CoA + citrate  (cytoplasm)
   Genes: KLMA_20105

585. acetyl-CoA:oxaloacetate C-acetyltransferase (thioester-hydrolysing)
   acetyl-CoA + oxaloacetate + H2O => H+ + CoA + citrate  (cytoplasm)
   Genes: KLMA_70444

586. acetyl-CoA:D-glucosamine-6-phosphate N-acetyltransferase
   acetyl-CoA + alpha-D-glucosamine 6-phosphate => 2 H+ + CoA + N-acetyl-D-glucosamine 6-phosphate  (cytoplasm)
   Genes: KLMA_20768

587. N-Acetyl-D-glucosamine 1-phosphate 1,6-phosphomutase
   2 H+ + N-acetyl-D-glucosamine 6-phosphate => N-acetyl-alpha-D-glucosamine 1-phosphate  (cytoplasm)
   Genes: KLMA_80026

588. UTP:N-acetyl-alpha-D-glucosamine-1-phosphate uridylyltransferase
   UTP + N-acetyl-alpha-D-glucosamine 1-phosphate => H+ + diphosphate + UDP-N-acetyl-alpha-D-glucosamine  (cytoplasm)
   Genes: KLMA_20643

589. UDP-N-acetyl-D-glucosamine 4-epimerase
   UDP-N-acetyl-alpha-D-glucosamine => UDP-N-acetyl-D-galactosamine  (cytoplasm)
   Genes: KLMA_20332

590. UDP-N-acetyl-D-glucosamine 4-epimerase
   UDP-N-acetyl-D-galactosamine => UDP-N-acetyl-alpha-D-glucosamine  (cytoplasm)
   Genes: KLMA_20332

591. UDP-N-acetyl-alpha-D-glucosamine[c] => chitin[c]+UDP[c]
   UDP-N-acetyl-alpha-D-glucosamine => H+ + UDP + chitin  (cytoplasm)
   Genes: KLMA_40217

592. chitin[c]+H2O[c]<=>N-acetyl-D-glucosamine[c]
   H2O + chitin => N-acetyl-D-glucosamine  (cytoplasm)
   Genes: KLMA_10216

593. chitin[c]+H2O[c]<=>N-acetyl-D-glucosamine[c]
   N-acetyl-D-glucosamine => H2O + chitin  (cytoplasm)
   Genes: KLMA_10216

594. chitin[c]+H2O[c]<=>N-acetyl-D-glucosamine[c]
   H2O + chitin => N-acetyl-D-glucosamine  (cytoplasm)
   Genes: KLMA_20612

595. chitin[c]+H2O[c]<=>N-acetyl-D-glucosamine[c]
   N-acetyl-D-glucosamine => H2O + chitin  (cytoplasm)
   Genes: KLMA_20612

596. carbohydrate pseudoreaction
   1.5925 mannan + 1.274 amylose + 0.05749 trehalose + 3.0444 (1->3)-beta-D-glucan + 0.14061 chitin => carbohydrate  (cytoplasm)

597. UDP-N-acetyl-alpha-D-glucosamine[c] => chitin[c]+UDP[c]
   UDP-N-acetyl-alpha-D-glucosamine => H+ + UDP + chitin  (cytoplasm)
   Genes: KLMA_10658

598. UDP-N-acetyl-alpha-D-glucosamine[c] => chitin[c]+UDP[c]
   UDP-N-acetyl-alpha-D-glucosamine => H+ + UDP + chitin  (cytoplasm)
   Genes: KLMA_10656

599. UDP-N-acetyl-D-glucosamine:dolichyl-phosphate N-acetyl-D-glucosamine phosphotransferase
   UDP-N-acetyl-alpha-D-glucosamine + dolichyl phosphate => UMP + G00001  (cytoplasm)
   Genes: KLMA_20405

600. UDP-N-acetyl-D-glucosamine:dolichyl-phosphate N-acetyl-D-glucosamine phosphotransferase
   UMP + G00001 => UDP-N-acetyl-alpha-D-glucosamine + dolichyl phosphate  (cytoplasm)
   Genes: KLMA_20405

601. UDPglucose:dolichyl-phosphate beta-D-glucosyltransferase
   UDP-D-glucose + dolichyl phosphate => UDP + dolichyl beta-D-glucosyl phosphate  (cytoplasm)
   Genes: KLMA_70223

602. GDPmannose:dolichyl-phosphate O-beta-D-mannosyltransferase
   GDP-alpha-D-mannose + dolichyl phosphate => GDP + dolichyl D-mannosyl phosphate  (cytoplasm)
   Genes: KLMA_40471

603. dolichyl D-mannosyl phosphate[c]<=>dolichyl phosphate[c]+mannan[c]
   dolichyl D-mannosyl phosphate => H+ + mannan + dolichyl phosphate  (cytoplasm)
   Genes: KLMA_20657

604. dolichyl D-mannosyl phosphate[c]<=>dolichyl phosphate[c]+mannan[c]
   H+ + mannan + dolichyl phosphate => dolichyl D-mannosyl phosphate  (cytoplasm)
   Genes: KLMA_20657

605. dolichyl D-mannosyl phosphate[c]<=>dolichyl phosphate[c]+mannan[c]
   dolichyl D-mannosyl phosphate => H+ + mannan + dolichyl phosphate  (cytoplasm)
   Genes: KLMA_30233

606. dolichyl D-mannosyl phosphate[c]<=>dolichyl phosphate[c]+mannan[c]
   H+ + mannan + dolichyl phosphate => dolichyl D-mannosyl phosphate  (cytoplasm)
   Genes: KLMA_30233

607. dolichyl D-mannosyl phosphate[c]<=>dolichyl phosphate[c]+mannan[c]
   dolichyl D-mannosyl phosphate => H+ + mannan + dolichyl phosphate  (cytoplasm)
   Genes: KLMA_40486

608. dolichyl D-mannosyl phosphate[c]<=>dolichyl phosphate[c]+mannan[c]
   H+ + mannan + dolichyl phosphate => dolichyl D-mannosyl phosphate  (cytoplasm)
   Genes: KLMA_40486

609. dolichyl D-mannosyl phosphate[c]<=>dolichyl phosphate[c]+mannan[c]
   dolichyl D-mannosyl phosphate => H+ + mannan + dolichyl phosphate  (cytoplasm)
   Genes: KLMA_40257

610. dolichyl D-mannosyl phosphate[c]<=>dolichyl phosphate[c]+mannan[c]
   H+ + mannan + dolichyl phosphate => dolichyl D-mannosyl phosphate  (cytoplasm)
   Genes: KLMA_40257

611. dolichyl D-mannosyl phosphate[c]<=>dolichyl phosphate[c]+mannan[c]
   dolichyl D-mannosyl phosphate => H+ + mannan + dolichyl phosphate  (cytoplasm)
   Genes: KLMA_30539

612. dolichyl D-mannosyl phosphate[c]<=>dolichyl phosphate[c]+mannan[c]
   H+ + mannan + dolichyl phosphate => dolichyl D-mannosyl phosphate  (cytoplasm)
   Genes: KLMA_30539

613. UDP-N-acetyl-glucosamine-1-P transferase
   UDP-N-acetyl-alpha-D-glucosamine + dolichyl phosphate => UMP + N-acetyl-D-diglucosaminyldiphosphodolichol  (cytoplasm)

614. RNA pseudoreaction
   0.92808 AMP + 0.58651 CMP + 0.64069 GMP + 0.78947 UMP => RNA  (cytoplasm)

615. UDP-GlcNAc transferase
   UDP-N-acetyl-alpha-D-glucosamine + N-acetyl-D-diglucosaminyldiphosphodolichol => UDP + N,N-diacetylchitobiosyldiphosphodolichol  (cytoplasm)

616. Mannosyltransferase
   GDP-alpha-D-mannose + N,N-diacetylchitobiosyldiphosphodolichol => GDP + alpha-D-mannosyldiacetylchitobiosyldiphosphodolichol  (cytoplasm)

617. alpha-1,3-mannosyltransferase
   GDP-alpha-D-mannose + alpha-D-mannosyldiacetylchitobiosyldiphosphodolichol => GDP + Mannose(2)GlucoseNAc(2)-PP-dolichol  (cytoplasm)

618. alpha-1,6-mannosyltransferase
   GDP-alpha-D-mannose + Mannose(2)GlucoseNAc(2)-PP-dolichol => GDP + Mannose(3)GlucoseNAc(2)-PP-dolichol  (cytoplasm)

619. alpha-1,2-mannosyltransferase
   GDP-alpha-D-mannose + Mannose(3)GlucoseNAc(2)-PP-dolichol => GDP + Mannose(4)GlucoseNAc(2)-PP-dolichol  (cytoplasm)

620. alpha-1,2-mannosyltransferase
   GDP-alpha-D-mannose + Mannose(4)GlucoseNAc(2)-PP-dolichol => GDP + Mannose(5)GlucoseNAc(2)-PP-dolichol  (cytoplasm)

621. GDP-alpha-D-mannose[c]<=>GDP[c]+mannan[c]
   H+ + GDP + mannan => GDP-alpha-D-mannose  (cytoplasm)
   Genes: KLMA_10707

622. GDP-alpha-D-mannose[c]<=>GDP[c]+mannan[c]
   GDP-alpha-D-mannose => H+ + GDP + mannan  (cytoplasm)
   Genes: KLMA_10707

623. GDP-alpha-D-mannose[c]<=>GDP[c]+mannan[c]
   H+ + GDP + mannan => GDP-alpha-D-mannose  (cytoplasm)
   Genes: KLMA_80049

624. GDP-alpha-D-mannose[c]<=>GDP[c]+mannan[c]
   GDP-alpha-D-mannose => H+ + GDP + mannan  (cytoplasm)
   Genes: KLMA_80049

625. G10614[c]+mannan[c]<=>G10620[c]+G10737[c]
   mannan + G10614 => G10620 + G10737  (cytoplasm)
   Genes: KLMA_70427

626. G00002[c]+G10614[c]<=>G00003[c]+G10620[c]
   G00003 + G10620 => G00002 + G10614  (cytoplasm)
   Genes: KLMA_80292

627. G00001[c]+G10610[c]<=>G00002[c]+G10619[c]
   G00002 + G10619 => G00001 + G10610  (cytoplasm)
   Genes: KLMA_40126 and KLMA_50144

628. G00001[c]+G10610[c]<=>G00002[c]+G10619[c]
   G00001 + G10610 => G00002 + G10619  (cytoplasm)
   Genes: KLMA_40126 and KLMA_50144

629. G00002[c]+G10614[c]<=>G00003[c]+G10620[c]
   G00002 + G10614 => G00003 + G10620  (cytoplasm)
   Genes: KLMA_80292

630. G00003[c]+G10614[c]<=>G00004[c]+G10620[c]
   G00003 + G10614 => G10620 + G00004  (cytoplasm)
   Genes: KLMA_40539

631. G00003[c]+G10614[c]<=>G00004[c]+G10620[c]
   G10620 + G00004 => G00003 + G10614  (cytoplasm)
   Genes: KLMA_40539

632. GDP-mannose:glycolipid 1,2-alpha-D-mannosyltransferase
   G10614 + G00005 => G10620 + G10526  (cytoplasm)
   Genes: KLMA_80151

633. GDP-mannose:glycolipid 1,2-alpha-D-mannosyltransferase
   G10620 + G10526 => G10614 + G00005  (cytoplasm)
   Genes: KLMA_80151

634. G00004[c]+G10614[c]<=>G00005[c]+G10620[c]
   G10620 + G00005 => G10614 + G00004  (cytoplasm)
   Genes: KLMA_40539

635. G00004[c]+G10614[c]<=>G00005[c]+G10620[c]
   G10614 + G00004 => G10620 + G00005  (cytoplasm)
   Genes: KLMA_40539

636. GDP-mannose:glycolipid 1,2-alpha-D-mannosyltransferase
   G10620 + G00006 => G10614 + G10526  (cytoplasm)
   Genes: KLMA_80151

637. GDP-mannose:glycolipid 1,2-alpha-D-mannosyltransferase
   G10614 + G10526 => G10620 + G00006  (cytoplasm)
   Genes: KLMA_80151

638. G00006[c]+G10617[c]<=>G10595[c]+G10622[c]
   G00006 + G10617 => G10622 + G10595  (cytoplasm)
   Genes: KLMA_80379

639. G00006[c]+G10617[c]<=>G10595[c]+G10622[c]
   G10622 + G10595 => G00006 + G10617  (cytoplasm)
   Genes: KLMA_80379

640. G10595[c]+G10617[c]<=>G10596[c]+G10622[c]
   G10595 + G10617 => G10622 + G10596  (cytoplasm)
   Genes: KLMA_50609

641. G10595[c]+G10617[c]<=>G10596[c]+G10622[c]
   G10622 + G10596 => G10595 + G10617  (cytoplasm)
   Genes: KLMA_50609

642. G10596[c]+G10617[c]<=>G10597[c]+G10622[c]
   G10617 + G10596 => G10622 + G10597  (cytoplasm)
   Genes: KLMA_70199

643. G10596[c]+G10617[c]<=>G10597[c]+G10622[c]
   G10622 + G10597 => G10617 + G10596  (cytoplasm)
   Genes: KLMA_70199

644. G10597[c]+G10617[c]<=>G00007[c]+G10622[c]
   G10617 + G10597 => G00007 + G10622  (cytoplasm)
   Genes: KLMA_50609

645. G00007[c]+G10618[c]<=>G10598[c]+G10622[c]
   G00007 + G10618 => G10598 + G10622  (cytoplasm)
   Genes: KLMA_80037

646. G00007[c]+G10618[c]<=>G10598[c]+G10622[c]
   G10598 + G10622 => G00007 + G10618  (cytoplasm)
   Genes: KLMA_80037

647. G10597[c]+G10617[c]<=>G00007[c]+G10622[c]
   G00007 + G10622 => G10617 + G10597  (cytoplasm)
   Genes: KLMA_50609

648. 6-(alpha-D-glucosaminyl)-O-acyl-1-phosphatidyl-1D-myo-inositol[c]+G10617[c]=>6-O-[alpha-D-mannosyl-(1->4)-alpha-D-glucosaminyl]-O-acyl-1-phosphatidyl-1D-myo-inositol[c]+G10622[c]
   G10617 + 6-(alpha-D-glucosaminyl)-O-acyl-1-phosphatidyl-1D-myo-inositol => G10622 + 6-O-[alpha-D-mannosyl-(1->4)-alpha-D-glucosaminyl]-O-acyl-1-phosphatidyl-1D-myo-inositol  (cytoplasm)
   Genes: KLMA_20687

649. G10598[c]+G10618[c]<=>G10599[c]+G10622[c]
   G10622 + G10599 => G10598 + G10618  (cytoplasm)
   Genes: KLMA_30269

650. G10598[c]+G10618[c]<=>G10599[c]+G10622[c]
   G10598 + G10618 => G10622 + G10599  (cytoplasm)
   Genes: KLMA_30269

651. G10599[c]+G10618[c]<=>G00008[c]+G10622[c]
   G10618 + G10599 => G10622 + G00008  (cytoplasm)
   Genes: KLMA_60055

652. G00008[c]+protein asparagine[c]<=>dolichyl diphosphate[c]+G00009[c]
   G00008 + protein asparagine => dolichyl diphosphate + G00009  (cytoplasm)
   Genes: KLMA_30378

653. Dolichyl-diphosphate phosphohydrolase
   H2O + dolichyl diphosphate => H+ + phosphate + dolichyl phosphate  (cytoplasm)
   Genes: KLMA_50192

654. G00008[c]+protein asparagine[c]<=>dolichyl diphosphate[c]+G00009[c]
   dolichyl diphosphate + G00009 => G00008 + protein asparagine  (cytoplasm)
   Genes: KLMA_30378

655. Dolichyl-diphosphooligosaccharide:protein-L-asparagine oligopolysaccharidotransferase
   protein asparagine + dolichyl diphosphooligosaccharide => H+ + dolichyl diphosphate + glycoprotein with the oligosaccharide chain attached by N-glycosyl linkage to protein L-asparagine  (cytoplasm)
   Genes: KLMA_50597

656. Dolichyl-diphosphooligosaccharide:protein-L-asparagine oligopolysaccharidotransferase
   H+ + dolichyl diphosphate + glycoprotein with the oligosaccharide chain attached by N-glycosyl linkage to protein L-asparagine => protein asparagine + dolichyl diphosphooligosaccharide  (cytoplasm)
   Genes: KLMA_50597

657. Dolichyl-diphosphooligosaccharide:protein-L-asparagine oligopolysaccharidotransferase
   protein asparagine + dolichyl diphosphooligosaccharide => H+ + dolichyl diphosphate + glycoprotein with the oligosaccharide chain attached by N-glycosyl linkage to protein L-asparagine  (cytoplasm)
   Genes: KLMA_20114